SRR9222392.asm1 (Gibbons-Lab/2021_microbiome_course_data): Methionine Metabolism
Organism: an organism or community that the file does not name
18 reactions and 15 genes.
The model file names no subsystems; reactions are grouped by the subsystem or pathway that their identifiers have in BiGG, VMH, KEGG or MetaCyc, so a group may be only a fragment of its pathway.

reaction | equation | compartment | EC | gene rule | PMID
ARD_1: Acireductone dioxygenase | 1,2-Dihydroxy-5-(methylthio)pent-1-en-3-one + O2 -> 4-Methylthio-2-oxobutanoate + Formate + H+ | cytosol | 1.13.11.54 | - | -
ARAT: Methionine transaminase | 4-Methylthio-2-oxobutanoate + L-Glutamate <-> 2-Oxoglutarate + H+ + L-Methionine | cytosol | 2.6.1.5, 2.6.1.57 | k79_286_8 | -
METAT: Methionine adenosyltransferase | ATP + H2O + L-Methionine -> S-Adenosyl-L-methionine + Phosphate + Diphosphate | cytosol | 2.5.1.6 | k79_343_53 or k79_467_3 | -
CYTOM: Cytosine 5 methyltransferase | S-Adenosyl-L-methionine + Cytosine <-> 5-Methylcytosine + S-Adenosyl-L-homocysteine + H+ | cytosol | 2.1.1.37 | k79_699_133 | -
AHCYSNS: S-adenosylhomocysteine nucleosidase | S-Adenosyl-L-homocysteine + H2O -> Adenine + S-Ribosyl-L-homocysteine | cytosol | 3.2.2.9 | k79_261_29 | -
RHCCE: S-ribosylhomocysteine cleavage enzyme | S-Ribosyl-L-homocysteine -> 4,5-dihydroxy-2,3-pentanedione + L-Homocysteine | cytosol | 4.4.1.21 | k79_816_35 | -
DHPTDCs2: 4,5-dihydroxy-2,3-pentanedione cyclization (spontaneous) | 4,5-dihydroxy-2,3-pentanedione -> (2R,4S)-2-methyl-2,4-dihydroxydihydrofuran-3-one | cytosol | - | none (spontaneous) | -
MTHTHFSs: (2R,4S)-2-methyl-2,3,3,4-tetrahydroxytetrahydrofuran synthesis (spontaneous) | H2O + (2R,4S)-2-methyl-2,4-dihydroxydihydrofuran-3-one -> (2R,4S)-2-methyl-2,3,3,4-tetrahydroxytetrahydrofuran | cytosol | - | none (spontaneous) | -
AHCi: Adenosylhomocysteinase | S-Adenosyl-L-homocysteine + H2O <-> Adenosine + L-Homocysteine | cytosol | 3.3.1.1 | k79_261_29 | -
CYSTS: Cystathionine beta synthase | L-Homocysteine + L-Serine -> L-Cystathionine + H2O | cytosol | 4.2.1.22 | k79_878_43 or k79_878_58 | -
CYSTL: Cystathionine b-lyase | L-Cystathionine + H2O -> L-Homocysteine + Ammonium + Pyruvate | cytosol | 4.4.1.8 | k79_286_8 | -
HCYSMT: Homocysteine S-methyltransferase | S-Adenosyl-L-methionine + L-Homocysteine -> S-Adenosyl-L-homocysteine + H+ + L-Methionine | cytosol | 2.1.1.10 | k79_695_57 | -
MS_1 | L-Homocysteine + 5 Methyltetrahydropteroyltri L glutamate C25H36N8O12 <-> Tetrahydropteroyltri L glutamate C24H34N8O12 + L-Methionine | cytosol | - | k79_100_13 | -
METS: Methionine synthase | 5-Methyltetrahydrofolate + L-Homocysteine -> H+ + L-Methionine + 5,6,7,8-Tetrahydrofolate | cytosol | 2.1.1.13 | - | -
METSOXR1: L-methionine-S-oxide reductase | L-Methionine Sulfoxide + Reduced thioredoxin -> H2O + L-Methionine + Oxidized thioredoxin | cytosol | 1.8.4.13, 1.8.4.14 | k79_343_58 or k79_611_102 or k79_755_9 or k79_797_138 or (k79_518_36 and k79_611_102) or (k79_518_36 and k79_755_9) or (k79_611_102 and k79_797_138) or (k79_755_9 and k79_797_138) | -
METSOXR2: L-methionine-R-sulfoxide reductase | L-methionine-R-sulfoxide + Reduced thioredoxin -> H2O + L-Methionine + Oxidized thioredoxin | cytosol | 1.8.4.14 | k79_343_58 or k79_611_102 or k79_755_9 or (k79_343_58 and k79_611_102) or (k79_343_58 and k79_755_9) or (k79_518_36 and k79_611_102) or (k79_518_36 and k79_755_9) or (k79_611_102 and k79_797_138) or (k79_755_9 and k79_797_138) | -
HSERTA: Homoserine O trans acetylase | Acetyl-CoA + L-Homoserine -> O Acetyl L homoserine + CoA | cytosol | 2.3.1.31 | - | -
AHSERL: O acetylhomoserine  thiol  lyase | O Acetyl L homoserine + Methanethiol -> Acetate + H+ + L-Methionine | cytosol | 2.5.1.49 | k79_878_58 | -